Path2Models BMID000000141511: Reactions with no subsystem
Organism: Lactococcus lactis subsp. cremoris (strain MG1363)
14 reactions and 22 genes.

- AH2 + fumarate(2-) ⇌ succinate(2-) + an oxidized electron acceptor in the intracellular. succinate:acceptor oxidoreductase (EC 1.3.99.1), encoded by llmg_1441.
- H(+) + succinate(2-) + cystathionine ⇌ L-cysteine zwitterion + O-succinyl-L-homoserinate(1-) in the intracellular. R02508 (EC 2.5.1.48), encoded by llmg_2181.
- H(+) + thioredoxin + trioxidosulfanidosulfate(1-) + O-acetyl-L-serine zwitterion ⇌ thioredoxin disulfide + acetate + L-cysteine zwitterion + HSO(3)(-) in the intracellular. O3-acetyl-L-serine:thiosulfate 2-amino-2-carboxyethyltransferase (reducing, L-cysteine-forming) (EC 2.5.1.47, 2.5.1.49, 4.2.99.8), encoded by llmg_0508 or llmg_1775 or llmg_0091.
- citrate ⇌ acetate + oxaloacetate in the intracellular. citrate oxaloacetate-lyase (forming acetate from the pro-S carboxymethyl group of citrate) (EC 4.1.3.6), encoded by llmg_0635.
- H2O + cystathionine ⇌ homocysteine zwitterion + NH4(+) + pyruvate in the intracellular. Cystathionine L-homocysteine-lyase (deaminating) (EC 4.4.1.8), encoded by llmg_1776.
- pyruvate + 2-Hydroxyethyl-ThPP ⇌ H(+) + 2-acetyllactate + Thiamine diphosphate in the intracellular. 2-Acetolactate pyruvate-lyase (carboxylating) (EC 2.2.1.6), encoded by llmg_1278 or llmg_1279 or llmg_1309.
- CoA + pyruvate + NAD(+) ⇌ NADH(2-) + CO(2) + acetyl-CoA(4-) in the intracellular. pyruvate:NAD+ 2-oxidoreductase (CoA-acetylating) (EC 1.2.1.-, 1.2.1.51, 1.2.4.1, 1.8.1.4, 2.3.1.12), encoded by llmg_0071 or llmg_0072 or llmg_0073 or llmg_0074 or llmg_0629.
- acetyl-CoA(4-) + Carboxybiotin-carboxyl-carrier protein ⇌ malonyl-CoA(5-) + Holo-[carboxylase] in the intracellular. Acetyl-CoA:carbon-dioxide ligase (ADP-forming) (EC 6.4.1.2), encoded by llmg_1777 or llmg_1778 or llmg_1779 or llmg_1782.
- ATP + bicarbonate + Holo-[carboxylase] ⇌ Carboxybiotin-carboxyl-carrier protein + ADP + phosphate in the intracellular. biotin-carboxyl-carrier-protein:carbon-dioxide ligase (ADP-forming) (EC 6.3.4.14), encoded by llmg_1779 or llmg_1777 or llmg_1778 or llmg_1782.
- CoA + 2-oxoglutarate + NAD(+) ⇌ NADH(2-) + CO(2) + succinyl-CoA(5-) in the intracellular. 2-Oxoglutarate dehydrogenase complex (EC 1.2.1.52, 1.2.4.2, 1.8.1.4, 2.3.1.61), encoded by llmg_0071.
- 2 H(+) + 2-oxoglutarate + Enzyme N6-(lipoyl)lysine ⇌ CO(2) + [Dihydrolipoyllysine-residue succinyltransferase] S-succinyldihydrolipoyllysine in the intracellular. 2-oxoglutarate:[dihydrolipoyllysine-residue succinyltransferase]-lipoyllysine 2-oxidoreductase (decarboxylating, acceptor-succinylating) (EC 1.2.4.2), encoded by llmg_0071.
- isocitrate(3-) ⇌ citrate in the intracellular. citrate hydroxymutase (EC 4.2.1.3), encoded by llmg_0636.
- (2S)-2-isopropylmalate(2-) ⇌ (2R,3S)-3-isopropylmalate(2-) in the intracellular. 3-isopropylmalate dehydratase (EC 4.2.1.33), encoded by llmg_1284 or llmg_1282.
- glycine + L-tyrosine zwitterion + L-aspartate(1-) + L-lysinium(1+) + L-threonine zwitterion + L-isoleucine zwitterion + L-leucine zwitterion + L-valine zwitterion + L-argininium(1+) + L-asparagine zwitterion + glutamate(1-) + L-glutamine zwitterion + L-proline + L-histidine zwitterion + L-alanine zwitterion + L-serine + L-cysteine zwitterion + L-methionine zwitterion + L-phenylalanine + L-tryptophan zwitterion + AMP + GMP(3-) + CMP + UMP(2-) + dAMP + dGMP(2-) + dCMP(2-) + dTMP + glycogen + ATP → ADP + phosphate + biomass in the biomass. BIOMASS_REACTION, no gene assigned.